SRR9220161.asm1 (Gibbons-Lab/2021_microbiome_course_data): Inorganic Ion Transport and Metabolism
Organism: an organism or community that the file does not name
110 reactions and 117 genes.
The model file names no subsystems; reactions are grouped by the subsystem or pathway that their identifiers have in BiGG, VMH, KEGG or MetaCyc, so a group may be only a fragment of its pathway.

1. Arsenate reductase, EC 1.20.4.1
   Arsenate + 2 Reduced glutathione + 2 H+ -> Arsenite + Oxidized glutathione + H2O  (cytosol)
   Genes: k141_129_38 or (k141_194_179 and k141_196_82)

2. Calcium (Ca+2) transport out via proton antiport (periplasm)
   Calcium [cytosol] + H+ [periplasm] -> Calcium [periplasm] + H+ [cytosol]
   Genes: k141_64_20

3. Calcium / sodium antiporter (1:1)
   Calcium [cytosol] + Sodium [periplasm] <-> Calcium [periplasm] + Sodium [cytosol]
   Genes: k141_55_27

4. Coprogen(Fe(III)) reductase
   2 Coprogen + Reduced FMN -> 2 Coprogen unloaded (no Fe(III)) + 2 Fe2+ + FMN C17H19N4O9P + 2 H+  (cytosol)

5. Coprogen unloaded secretion
   Coprogen unloaded (no Fe(III)) [cytosol] + H+ [periplasm] -> Coprogen unloaded (no Fe(III)) [periplasm] + H+ [cytosol]

6. Coprogen unloaded secretion (extracellular)
   Coprogen unloaded (no Fe(III)) [periplasm] + H+ [periplasm] -> Coprogen unloaded (no Fe(III)) [extracellular space] + H+ [cytosol]

7. Iron (Fe+2) transport out via proton antiport (periplasm)
   Fe2+ [cytosol] + H+ [periplasm] -> Fe2+ [periplasm] + H+ [cytosol]
   Genes: k141_13_16

8. Iron (II) transport via ABC system (periplasm)
   ATP [cytosol] + Fe2+ [periplasm] + H2O [cytosol] -> ADP [cytosol] + Fe2+ [cytosol] + H+ [cytosol] + Phosphate [cytosol]
   Genes: k141_194_68 or (k141_230_3 and k141_230_4 and k141_230_5 and k141_230_6)

9. Iron (II) transport in via proton symport (periplasm)
   Fe2+ [periplasm] + H+ [periplasm] -> Fe2+ [cytosol] + H+ [cytosol]
   Genes: k141_176_16

10. Iron (+2) transport in via permease (no H+)
   Fe2+ [periplasm] -> Fe2+ [cytosol]
   Genes: k141_43_34

11. Ferroxidase, EC 1.16.3.1
   4 Fe2+ + 4 H+ + O2 -> 4 Iron (Fe3+) + 2 H2O  (periplasm)
   Genes: k141_134_3 or k141_251_14

12. Iron (III) transport via ABC system (periplasm to cytoplasm), EC 3.6.3.30
   ATP [cytosol] + Iron (Fe3+) [periplasm] + H2O [cytosol] -> ADP [cytosol] + Iron (Fe3+) [cytosol] + H+ [cytosol] + Phosphate [cytosol]
   Genes: k141_51_65 or (k141_11_18 and k141_127_20) or (k141_11_18 and k141_279_43) or (k141_1_3 and k141_51_65)

13. Cuprous Oxidase (Cu+1), EC 1.16.3
   4 Cu+ + 4 H+ + O2 -> 4 Copper + 2 H2O  (periplasm)
   Genes: k141_251_14

14. Copper transport in via permease (no H+)
   Copper [periplasm] -> Copper [cytosol]
   Genes: k141_43_34

15. Copper (Cu+2) ABC transporter (periplasm), EC 3.6.3.4
   ATP [cytosol] + Copper [cytosol] + H2O [cytosol] -> ADP [cytosol] + Copper [periplasm] + H+ [cytosol] + Phosphate [cytosol]
   Genes: k141_194_128 or k141_229_33

16. Cyanide sulfurtransferase (periplasmic), EC 2.8.1.1
   Hydrogen cyanide + Thiosulfate -> H+ + Sulfite + Thiocyanate  (periplasm)
   Genes: k141_51_66 or k141_98_59

17. 23dhbsz3  Fe III import
   2-3-dihydroxybenzoylserine trimer-Fe-III [extracellular space] + H+ [periplasm] -> 2-3-dihydroxybenzoylserine trimer-Fe-III [periplasm] + H+ [cytosol]
   Genes: (k141_114_18 and k141_114_19 and k141_151_8 and k141_185_45) or (k141_114_18 and k141_114_19 and k141_151_8 and k141_189_22)

18. 23dhbsz3 Fe III transport via ABC system periplasm
   ATP [cytosol] + 2-3-dihydroxybenzoylserine trimer-Fe-III [periplasm] + H2O [cytosol] -> ADP [cytosol] + 2-3-dihydroxybenzoylserine trimer-Fe-III [cytosol] + H+ [cytosol] + Phosphate [cytosol]
   Genes: k141_185_36 and k141_185_38 and k141_185_39 and k141_185_40

19. Fe(III)-(2,3-dihydroxybenzoylserine)3 reductase via NADPH
   2 2-3-dihydroxybenzoylserine trimer-Fe-III + NADPH -> 2 2-3-dihydroxybenzoylserine trimer + 2 Fe2+ + 3 H+ + NADP+  (cytosol)
   Genes: k141_43_9

20. 23DHBS polymer hydrolase
   2-3-dihydroxybenzoylserine trimer + H2O -> 2-3-dihydroxybenzoylserine dimer + 2,3-dihydroxybenzoylserine + H+  (cytosol)
   Genes: k141_185_44

21. 23DHBS polymer hydrolase
   2-3-dihydroxybenzoylserine dimer + H2O -> 2 2,3-dihydroxybenzoylserine + H+  (cytosol)
   Genes: k141_185_44

22. Fe3dhbzs3 Fe III reduction and offloading
   FADH2 + 2 2-3-dihydroxybenzoylserine trimer-Fe-III -> 2 2-3-dihydroxybenzoylserine trimer + FAD + 2 Fe2+ + 4 H+  (cytosol)
   Genes: k141_185_44

23. Fe3dhbzs3 Fe III reduction and offloading
   2 2-3-dihydroxybenzoylserine trimer-Fe-III + Reduced FMN -> 2 2-3-dihydroxybenzoylserine trimer + 2 Fe2+ + FMN C17H19N4O9P + 4 H+  (cytosol)
   Genes: k141_185_44

24. Fe3dhbzs3 Fe III reduction and offloading
   2 2-3-dihydroxybenzoylserine trimer-Fe-III + Reduced riboflavin -> 2 2-3-dihydroxybenzoylserine trimer + 2 Fe2+ + 4 H+ + Riboflavin C17H20N4O6  (cytosol)
   Genes: k141_185_44

25. FMNH2-dependent monooxygenase, EC 1.14.14.5
   Reduced FMN + Isethionic acid + O2 -> FMN C17H19N4O9P + Glycolaldehyde + H2O + H+ + Sulfite  (cytosol)
   Genes: k141_19_27

26. FMNH2-dependent monooxygenase (methanesulfonate), EC 1.14.14.34, 1.14.14.5
   Reduced FMN + Methanesulfonate + O2 -> Formaldehyde + FMN C17H19N4O9P + H2O + H+ + Sulfite  (cytosol)
   Genes: k141_19_27

27. FMNH2-dependent monooxygenase (ethanesulfonate)
   Ethanesulfonate + Reduced FMN + O2 -> Acetaldehyde + FMN C17H19N4O9P + H2O + H+ + Sulfite  (cytosol)
   Genes: k141_19_27

28. FMNH2-dependent monooxygenase (butanesulfonate), EC 1.14.14.5
   Butanesulfonate + Reduced FMN + O2 -> Butanal + FMN C17H19N4O9P + H2O + H+ + Sulfite  (cytosol)
   Genes: k141_19_27

29. FMNH2-dependent monooxygenase (sulfoacetate)
   Reduced FMN + O2 + Sulfoacetate -> FMN C17H19N4O9P + Glyoxylate + H2O + H+ + Sulfite  (cytosol)
   Genes: k141_19_27

30. Ferric-dicitrate reductase via nadph
   2 Fe(III)dicitrate + NADPH -> 4 Citrate + 2 Fe2+ + H+ + NADP+  (cytosol)
   Genes: k141_43_9

31. Iron transport from ferric-dicitrate via ABC system (periplasm)
   ATP [cytosol] + Fe(III)dicitrate [periplasm] + H2O [cytosol] -> ADP [cytosol] + 2 Citrate [cytosol] + Iron (Fe3+) [cytosol] + H+ [cytosol] + Phosphate [cytosol]
   Genes: k141_35_18 or (k141_33_33 and k141_33_34) or (k141_35_18 and k141_35_19 and k141_35_20) or (k141_73_4 and k141_73_5 and k141_73_6 and k141_73_7)

32. Ferric 2,3-dihydroxybenzoylserine transport via ABC system (periplasm)
   ATP [cytosol] + Ferric 2,3-dihydroxybenzoylserine [periplasm] + H2O [cytosol] -> ADP [cytosol] + Ferric 2,3-dihydroxybenzoylserine [cytosol] + H+ [cytosol] + Phosphate [cytosol]
   Genes: k141_185_36 and k141_185_38 and k141_185_39 and k141_185_40

33. Release of Fe(III) from ferric 2,3-dihydroxybenzoylserine
   Ferric 2,3-dihydroxybenzoylserine -> 2,3-dihydroxybenzoylserine + Iron (Fe3+)  (cytosol)

34. Ferric-dicitrate transport via ABC system (periplasm)
   ATP [cytosol] + Fe(III)hydroxamate [periplasm] + H2O [cytosol] -> ADP [cytosol] + Fe(III)hydroxamate [cytosol] + H+ [cytosol] + Phosphate [cytosol]
   Genes: k141_35_18 and k141_35_19 and k141_35_20

35. Fe(III)hydroxamate reductase
   FADH2 + 2 Fe(III)hydroxamate -> FAD + 2 Fe2+ + 2 Fe(III)hydoxamate, unloaded + 2 H+  (cytosol)

36. Fe(III)hydroxamate unloaded secretion
   Fe(III)hydoxamate, unloaded [cytosol] + H+ [periplasm] -> Fe(III)hydoxamate, unloaded [periplasm] + H+ [cytosol]

37. Fe(III)hydroxamate unloaded secretion (extracellular)
   Fe(III)hydoxamate, unloaded [periplasm] + H+ [periplasm] -> Fe(III)hydoxamate, unloaded [extracellular space] + H+ [cytosol]

38. Fe-enterobactin transport via ABC system (periplasm), EC 3.6.3.34
   ATP [cytosol] + Fe-enterobactin [periplasm] + H2O [cytosol] -> ADP [cytosol] + Fe-enterobactin [cytosol] + H+ [cytosol] + Phosphate [cytosol]
   Genes: k141_185_36 and k141_185_38 and k141_185_39 and k141_185_40

39. Enterochelin Esterase (Fe containing)
   Fe-enterobactin + 3 H2O -> 3 2,3-dihydroxybenzoylserine + Iron (Fe3+) + 2 H+  (cytosol)
   Genes: k141_185_44

40. Enterochelin Esterase (Fe containing)
   Fe-enterobactin + H2O + H+ -> 2-3-dihydroxybenzoylserine trimer-Fe-III  (cytosol)
   Genes: k141_185_44

41. Fe-enterobactin reduction (Fe(III)-unloading)
   FADH2 + 2 Fe-enterobactin -> 2 Enterochelin + FAD + 2 Fe2+ + 2 H+  (cytosol)
   Genes: k141_185_44

42. Enterochelin Esterase, EC 3.1.1
   Enterochelin + 3 H2O -> 3 2,3-dihydroxybenzoylserine + 2 H+  (cytosol)
   Genes: k141_185_44

43. Enterobactin hydrolase
   Enterochelin + H2O -> 2-3-dihydroxybenzoylserine trimer  (cytosol)
   Genes: k141_185_44

44. Fe-enterobactin reduction (Fe(III)-unloading)
   2 Fe-enterobactin + Reduced FMN -> 2 Enterochelin + 2 Fe2+ + FMN C17H19N4O9P + 2 H+  (cytosol)
   Genes: k141_185_44

45. Fe-enterobactin reduction (Fe(III)-unloading)
   2 Fe-enterobactin + Reduced riboflavin -> 2 Enterochelin + 2 Fe2+ + 2 H+ + Riboflavin C17H20N4O6  (cytosol)
   Genes: k141_185_44

46. Fe-enterobactin reduction via nadph
   2 Fe-enterobactin + NADPH -> 2 Enterochelin + 2 Fe2+ + H+ + NADP+  (cytosol)
   Genes: k141_43_9

47. Enterochelin transport (secretion periplasm)
   Enterochelin [periplasm] + H+ [periplasm] -> Enterochelin [extracellular space] + H+ [cytosol]
   Genes: k141_43_41

48. Ferroxamine transport via ABC system (periplasm)
   ATP [cytosol] + Generic ferrioxamine-Fe-III [periplasm] + H2O [cytosol] -> ADP [cytosol] + Generic ferrioxamine-Fe-III [cytosol] + H+ [cytosol] + Phosphate [cytosol]
   Genes: k141_35_18 or (k141_33_33 and k141_33_34) or (k141_35_18 and k141_35_19 and k141_35_20)

49. Ferroxamine reductase
   FADH2 + 2 Generic ferrioxamine-Fe-III -> FAD + 2 Fe2+ + 2 Ferroxamine minus Fe(3) + 2 H+  (cytosol)
   Genes: k141_127_45 or k141_77_89

50. Ferroxamine (minus Fe3) secretion (to periplasm)
   Ferroxamine minus Fe(3) [cytosol] + H+ [periplasm] -> Ferroxamine minus Fe(3) [periplasm] + H+ [cytosol]

51. Ferroxamine (minus Fe3) secretion (to extracellular)
   Ferroxamine minus Fe(3) [periplasm] + H+ [periplasm] -> Ferroxamine minus Fe(3) [extracellular space] + H+ [cytosol]

52. Ferroxamine reductase
   2 Generic ferrioxamine-Fe-III + Reduced FMN -> 2 Fe2+ + 2 Ferroxamine minus Fe(3) + FMN C17H19N4O9P + 2 H+  (cytosol)
   Genes: k141_127_45 or k141_77_89

53. Ferroxamine reductase
   2 Generic ferrioxamine-Fe-III + Reduced riboflavin -> 2 Fe2+ + 2 Ferroxamine minus Fe(3) + 2 H+ + Riboflavin C17H20N4O6  (cytosol)
   Genes: k141_127_45 or k141_77_89

54. Mercury (Hg+2) ABC transporter (periplasm)
   ATP [cytosol] + H2O [cytosol] + Mercury charged 2 [cytosol] -> ADP [cytosol] + H+ [cytosol] + Mercury charged 2 [periplasm] + Phosphate [cytosol]
   Genes: k141_194_128

55. Mercury (Hg+2) transport out via proton antiport (periplasm)
   H+ [periplasm] + Mercury charged 2 [cytosol] -> H+ [cytosol] + Mercury charged 2 [periplasm]
   Genes: k141_13_16

56. Magnesium (+2) transport in via diffusion
   Magnesium [periplasm] -> Magnesium [cytosol]
   Genes: k141_77_50 or k141_98_85

57. Magnesium (Mg+2) ABC transporter (ubtake, periplasm), EC 3.6.3.2
   ATP [cytosol] + H2O [cytosol] + Magnesium [periplasm] -> ADP [cytosol] + H+ [cytosol] + Magnesium [cytosol] + Phosphate [cytosol]
   Genes: k141_138_12 or k141_193_9

58. Molybdate transport via ABC system (periplasm), EC 3.6.3.29
   ATP [cytosol] + H2O [cytosol] + Molybdate [periplasm] -> ADP [cytosol] + H+ [cytosol] + Molybdate [cytosol] + Phosphate [cytosol]
   Genes: k141_192_118 or (k141_192_117 and k141_192_118) or (k141_11_18 and k141_11_19 and k141_11_20) or (k141_192_117 and k141_192_118 and k141_192_119) or (k141_11_18 and k141_11_19 and k141_11_20 and k141_11_21) or (k141_11_18 and k141_11_19 and k141_11_20 and k141_13_19)

59. Nitrious oxide transport (diffusion)
   Nitrous oxide [periplasm] <-> Nitrous oxide [cytosol]
   Genes: none (spontaneous)

60. Sodium proton antiporter (H:NA is 1.5) (periplasm)
   3 H+ [periplasm] + 2 Sodium [cytosol] -> 3 H+ [cytosol] + 2 Sodium [periplasm]
   Genes: k141_33_18

61. Sodium proton antiporter (H:NA is 2) (periplasm)
   2 H+ [periplasm] + Sodium [cytosol] -> 2 H+ [cytosol] + Sodium [periplasm]
   Genes: k141_279_95

62. Sodium transport out via proton antiport (cytoplasm to periplasm)
   H+ [periplasm] + Sodium [cytosol] -> H+ [cytosol] + Sodium [periplasm]
   Genes: k141_192_35 or k141_194_13 or k141_236_2 or k141_33_25 or k141_64_20 or k141_93_118

63. Ammonia reversible transport (periplasm)
   Ammonium [periplasm] <-> Ammonium [cytosol]
   Genes: k141_224_10 (can also be spontaneous)

64. NO transport (diffusion)
   Nitric oxide [periplasm] <-> Nitric oxide [cytosol]
   Genes: none (spontaneous)

65. O2 transport via diffusion (periplasm)
   O2 [periplasm] <-> O2 [cytosol]
   Genes: none (spontaneous)

66. Phosphate reversible transport via symport (periplasm)
   H+ [periplasm] + Phosphate [periplasm] -> H+ [cytosol] + Phosphate [cytosol]
   Genes: k141_114_2 or k141_194_158

67. Phosphate export via facillated diffusion (periplasm)
   Phosphate [cytosol] -> Phosphate [periplasm]
   Genes: k141_84_9

68. Phosphate transport via ABC system (uptake, periplasm), EC 3.6.3.27
   ATP [cytosol] + H2O [cytosol] + Phosphate [periplasm] -> ADP [cytosol] + H+ [cytosol] + 2 Phosphate [cytosol]
   Genes: (k141_226_24 and k141_226_25 and k141_226_26) or (k141_226_23 and k141_226_24 and k141_226_25 and k141_226_26) or (k141_194_86 and k141_226_23 and k141_226_24 and k141_226_25 and k141_226_26)

69. Salmochelin s2 Fe III import
   H+ [periplasm] + Salmochelin-S2-Fe-III [extracellular space] -> H+ [cytosol] + Salmochelin-S2-Fe-III [periplasm]
   Genes: k141_185_45

70. Salmochelin s2 Fe III transport via ABC system periplasm
   ATP [cytosol] + H2O [cytosol] + Salmochelin-S2-Fe-III [periplasm] -> ADP [cytosol] + H+ [cytosol] + Phosphate [cytosol] + Salmochelin-S2-Fe-III [cytosol]
   Genes: k141_185_36 and k141_185_38 and k141_185_39 and k141_185_40

71. Salmochelin s2 Fe III reduction and offloading
   Reduced riboflavin + 2 Salmochelin-S2-Fe-III -> 2 Fe2+ + 4 H+ + Riboflavin C17H20N4O6 + 2 Salmochelin-S2  (cytosol)

72. Salmochelin s2 hydrolase
   H2O + Salmochelin-S2 -> Salmochelin-S1 + Salmochelin-SX  (cytosol)

73. Salmochelin s1 hydrolase
   H2O + Salmochelin-S1 -> 2,3-dihydroxybenzoylserine + Salmochelin-SX + H+  (cytosol)

74. Salmochelin S4 Fe III transport via ABC system periplasm
   ATP [cytosol] + H2O [cytosol] + Salmochelin-S4-Fe-III [periplasm] -> ADP [cytosol] + H+ [cytosol] + Phosphate [cytosol] + Salmochelin-S4-Fe-III [cytosol]
   Genes: k141_185_36 and k141_185_38 and k141_185_39 and k141_185_40

75. Salmochelin S4 Fe III reduction Fe III unloading
   FADH2 + 2 Salmochelin-S4-Fe-III -> FAD + 2 Fe2+ + 4 H+ + 2 Salmochelin-S4  (cytosol)

76. Salmochelin S4 transport secretion periplasm
   H+ [periplasm] + Salmochelin-S4 [periplasm] -> H+ [cytosol] + Salmochelin-S4 [extracellular space]

77. Selenite transport via diffusion, cytosol
   Selenite [extracellular space] <-> Selenite [cytosol]

78. Selenatenate transport via ABC system (periplasm)
   ATP [cytosol] + H2O [cytosol] + Selenate [periplasm] -> ADP [cytosol] + H+ [cytosol] + Phosphate [cytosol] + Selenate [cytosol]
   Genes: (k141_11_18 and k141_11_20 and k141_13_19) or (k141_19_25 and k141_19_26 and k141_19_28) or (k141_214_20 and k141_214_21 and k141_214_22) or (k141_11_18 and k141_11_19 and k141_11_20 and k141_11_21) or (k141_11_18 and k141_11_19 and k141_11_20 and k141_13_19)

79. Selenate reductase
   Menaquinol 8 + Selenate -> H2O + Menaquinone 8 + Selenite  (cytosol)
   Genes: k141_227_5 or (k141_115_22 and k141_115_23) or (k141_115_22 and k141_115_23 and k141_115_24 and k141_115_25)

80. Selenate transport via proton symport (periplasm)
   2 H+ [periplasm] + Selenate [periplasm] -> 2 H+ [cytosol] + Selenate [cytosol]
   Genes: k141_11_18 and k141_11_19 and k141_11_20 and k141_11_21

81. Selenite ABC transporter (periplasm)
   ATP [cytosol] + H2O [cytosol] + Selenite [periplasm] -> ADP [cytosol] + H+ [cytosol] + Phosphate [cytosol] + Selenite [cytosol]
   Genes: (k141_11_18 and k141_11_19 and k141_11_20 and k141_11_21) or (k141_11_18 and k141_11_19 and k141_11_20 and k141_13_19)

82. Selenite transport via proton symport (periplasm)
   H+ [periplasm] + Selenite [periplasm] -> H+ [cytosol] + Selenite [cytosol]
   Genes: k141_11_18 and k141_11_19 and k141_11_20 and k141_11_21

83. Sulfate transport in via proton symport (periplasm to cytoplasm)
   H+ [periplasm] + Sulfate [periplasm] -> H+ [cytosol] + Sulfate [cytosol]
   Genes: k141_11_10 or k141_82_11

84. Sulfate transport via ABC system (periplasm), EC 3.6.3.25
   ATP [cytosol] + H2O [cytosol] + Sulfate [periplasm] -> ADP [cytosol] + H+ [cytosol] + Phosphate [cytosol] + Sulfate [cytosol]
   Genes: (k141_11_18 and k141_11_19 and k141_11_20) or (k141_192_117 and k141_192_118 and k141_192_119) or (k141_11_18 and k141_11_19 and k141_11_20 and k141_11_21) or (k141_11_18 and k141_11_19 and k141_11_20 and k141_13_19)

85. Thiosulfate transport via ABC system (periplasm), EC 3.6.3.25
   ATP [cytosol] + H2O [cytosol] + Thiosulfate [periplasm] -> ADP [cytosol] + H+ [cytosol] + Phosphate [cytosol] + Thiosulfate [cytosol]
   Genes: (k141_11_18 and k141_11_19 and k141_11_20) or (k141_11_18 and k141_11_19 and k141_11_20 and k141_11_21) or (k141_11_18 and k141_11_19 and k141_11_20 and k141_13_19)

86. Cadmium (Cd+2) ABC transporter (periplasm), EC 3.6.3.3, 3.6.3.46
   ATP [cytosol] + Cadmium [cytosol] + H2O [cytosol] -> ADP [cytosol] + Cadmium [periplasm] + H+ [cytosol] + Phosphate [cytosol]
   Genes: k141_194_128

87. Cadmium (+2) transport in via permease (no H+)
   Cadmium [periplasm] -> Cadmium [cytosol]
   Genes: k141_43_34

88. Cadmium (Cd+2) transport out via proton antiport (periplasm)
   Cadmium [cytosol] + H+ [periplasm] -> Cadmium [periplasm] + H+ [cytosol]
   Genes: k141_13_16 or k141_192_130

89. Chloride transport out via proton antiport (2:1) (periplasm)
   2 Chloride [cytosol] + H+ [periplasm] -> 2 Chloride [periplasm] + H+ [cytosol]
   Genes: k141_115_20 or k141_35_22

90. Chloride ion transport in via diffusion (periplasm)
   Chloride [periplasm] -> Chloride [cytosol]
   Genes: k141_115_20

91. Cobalt (Co+2) ABC transporter (periplasm)
   ATP [cytosol] + Co2+ [cytosol] + H2O [cytosol] -> ADP [cytosol] + Co2+ [periplasm] + H+ [cytosol] + Phosphate [cytosol]
   Genes: k141_194_128 or (k141_209_14 and k141_237_10)

92. Cobalt transport in via permease (no H+)
   Co2+ [periplasm] -> Co2+ [cytosol]
   Genes: k141_43_34 or k141_77_50 or k141_98_85

93. Cobalt (Co+2) transport out via proton antiport (periplasm)
   Co2+ [cytosol] + H+ [periplasm] -> Co2+ [periplasm] + H+ [cytosol]
   Genes: k141_13_16 or k141_192_130

94. Cobalt II transport via ABC system periplasm I
   ATP [cytosol] + Co2+ [periplasm] + H2O [cytosol] -> ADP [cytosol] + Co2+ [cytosol] + H+ [cytosol] + Phosphate [cytosol]
   Genes: k141_237_10 or k141_93_10 or (k141_209_14 and k141_237_10)

95. Potassium ABC transporter (periplasm), EC 3.6.3.10, 3.6.3.12
   ATP [cytosol] + H2O [cytosol] + Potassium [periplasm] -> ADP [cytosol] + H+ [cytosol] + Potassium [cytosol] + Phosphate [cytosol]
   Genes: (k141_244_48 and k141_244_49 and k141_244_50) or (k141_244_47 and k141_244_48 and k141_244_49 and k141_244_50)

96. Potassium transport out via proton antiport (periplasm)
   H+ [periplasm] + Potassium [cytosol] -> H+ [cytosol] + Potassium [periplasm]
   Genes: k141_192_35 or k141_194_13 or k141_236_2 or k141_279_64 or k141_33_25 or k141_64_20 or k141_93_90

97. Potassium transport in via proton symport (periplasm)
   H+ [periplasm] + Potassium [periplasm] -> H+ [cytosol] + Potassium [cytosol]
   Genes: k141_134_37 or k141_63_1 or k141_75_36 or (k141_134_37 and k141_77_94) or (k141_134_37 and k141_98_42) or (k141_134_37 and k141_77_94 and k141_98_42)

98. Manganese (Mn+2) transport out via proton antiport (periplasm)
   H+ [periplasm] + Manganese [cytosol] -> H+ [cytosol] + Manganese [periplasm]
   Genes: k141_13_16 or k141_192_130

99. Manganese transport in via permease (no H+)
   Manganese [periplasm] -> Manganese [cytosol]
   Genes: k141_43_34

100. Manganese Mn2 transport via ABC system periplasm, EC 3.6.3.35
   ATP [cytosol] + H2O [cytosol] + Manganese [periplasm] -> ADP [cytosol] + H+ [cytosol] + Manganese [cytosol] + Phosphate [cytosol]
   Genes: k141_207_67 or (k141_207_66 and k141_207_67) or (k141_230_3 and k141_230_4 and k141_230_5) or (k141_230_3 and k141_230_4 and k141_230_5 and k141_230_6)

101. Nickle (Ni+2) ABC transporter (periplasm), EC 3.6.3.24
   ATP [cytosol] + H2O [cytosol] + Nickel [cytosol] -> ADP [cytosol] + H+ [cytosol] + Nickel [periplasm] + Phosphate [cytosol]
   Genes: k141_194_128 or k141_194_139 or k141_194_140

102. Nickel (+2) transport in via permease (no H+)
   Nickel [periplasm] -> Nickel [cytosol]
   Genes: k141_77_50 or k141_98_85

103. Nickle (Ni+2) transport out via proton antiport (periplasm)
   H+ [periplasm] + Nickel [cytosol] -> H+ [cytosol] + Nickel [periplasm]
   Genes: k141_13_16 or k141_192_130

104. Nickel transport via ABC system (uptake, periplasm), EC 3.6.3.24
   ATP [cytosol] + H2O [cytosol] + Nickel [periplasm] -> ADP [cytosol] + H+ [cytosol] + Nickel [cytosol] + Phosphate [cytosol]
   Genes: k141_193_9 or k141_194_136 or (k141_209_14 and k141_237_10) or (k141_194_136 and k141_194_137 and k141_194_138 and k141_194_139 and k141_194_140)

105. Nitrite transport in via proton symport, reversible (periplasm)
   H+ [periplasm] + Nitrite [periplasm] -> H+ [cytosol] + Nitrite [cytosol]
   Genes: k141_108_5 or k141_164_13 or k141_194_30 or k141_64_12

106. Nitrate transport in via nitrite antiport (periplasm)
   Nitrite [cytosol] + Nitrate [periplasm] -> Nitrite [periplasm] + Nitrate [cytosol]
   Genes: k141_108_5 or k141_64_12

107. Zinc (Zn+2) ABC transporter, efflux (periplasm), EC 3.6.3.5
   ATP [cytosol] + H2O [cytosol] + Zinc [cytosol] -> ADP [cytosol] + H+ [cytosol] + Phosphate [cytosol] + Zinc [periplasm]
   Genes: k141_194_128

108. Zinc transport in via permease (no H+)
   Zinc [periplasm] -> Zinc [cytosol]
   Genes: k141_43_34

109. Zinc (Zn+2) transport out via proton antiport (periplasm)
   H+ [periplasm] + Zinc [cytosol] -> H+ [cytosol] + Zinc [periplasm]
   Genes: k141_13_16 or k141_192_130

110. Zinc (Zn+2) transport via ABC system (periplasm), EC 3.6.3.5
   ATP [cytosol] + H2O [cytosol] + Zinc [periplasm] -> ADP [cytosol] + H+ [cytosol] + Phosphate [cytosol] + Zinc [cytosol]
   Genes: k141_207_67 or (k141_207_66 and k141_207_67) or (k141_207_66 and k141_207_68) or (k141_207_66 and k141_207_67 and k141_207_68)